One subsystem of Path2Models BMID000000140541, a genome-scale metabolic model of Baumannia cicadellinicola subsp. Homalodisca coagulata: 8 reactions and 3 genes.
The model assigns no subsystems; reactions are grouped by the KEGG pathway of their KEGG reaction, so a group may be only a fragment of its pathway. Arrows are two-way because the pipeline did not curate directions.

reaction | equation | compartment | EC | gene rule | PMID
hydrogen-peroxide:hydrogen-peroxide oxidoreductase | 2 H2O + dioxygen <=> 2 hydrogen peroxide | intracellular | 1.11.1.21, 1.11.1.6 | - | -
10-Formyltetrahydrofolate amidohydrolase | H2O + 10-formyltetrahydrofolate(2-) <=> H(+) + formate + (6S)-5,6,7,8-tetrahydrofolate | intracellular | 3.5.1.10 | - | -
5,10-Methylenetetrahydrofolate:glycine hydroxymethyltransferase | (6R)-5,10-methylenetetrahydrofolate + H2O + glycine <=> L-serine + (6S)-5,6,7,8-tetrahydrofolate | intracellular | 2.1.2.1 | BCI_0004 or MetaCyc_GI6Q_4_MONOMER | -
L-Serine:glyoxylate aminotransferase | L-serine + glyoxylate <=> glycine + 3-hydroxypyruvate | intracellular | 2.6.1.45 | BCI_0004 | -
glycine synthase | glycine + (6S)-5,6,7,8-tetrahydrofolate + NAD(+) <=> NADH(2-) + CO(2) + NH4(+) + (6R)-5,10-methylenetetrahydrofolate | intracellular | 1.4.4.2, 1.8.1.4, 2.1.2.10 | MetaCyc_GI6Q_510_MONOMER | -
(S)-malate:NAD+ oxidoreductase | H(+) + NADH(2-) + oxaloacetate <=> NAD(+) + (S)-malate | intracellular | 1.1.1.299, 1.1.1.37, 1.1.1.38 | - | -
citrate hydro-lyase (cis-aconitate-forming) | H2O + cis-aconitate(3-) <=> citrate | intracellular | 4.2.1.3, 4.2.1.4 | - | -
acetyl-CoA:oxaloacetate C-acetyltransferase (thioester-hydrolysing) | H2O + acetyl-CoA(4-) + oxaloacetate <=> H(+) + CoA + citrate | intracellular | 2.3.3.1, 2.3.3.3, 4.1.3.7 | - | -

Genes: BCI_0004, MetaCyc_GI6Q_4_MONOMER, MetaCyc_GI6Q_510_MONOMER

Subsystem: Glyoxylate and dicarboxylate metabolism